Cardiolipin Biosynthesis CL(16:1(9Z)/18:4(6Z,9Z,12Z,15Z)/18:1(9Z)/22:5(7Z,10Z,13Z,16Z,19Z)) (SMP0210463)

Organism: Homo sapiens
Category: Metabolite Pathway / Metabolic

Description:
Cardiolipin (CL) is an important component of the inner mitochondrial membrane where it constitutes about 20% of the total lipid composition. It is essential for the optimal function of numerous enzymes that are involved in mitochondrial energy metabolism (Wikipedia). Cardiolipin biosynthesis occurs mainly in the mitochondria, but there also exists an alternative synthesis route for CDP-diacylglycerol that takes place in the endoplasmic reticulum. This second route may supplement this pathway. All membrane-localized enzymes are coloured dark green in the image. First, dihydroxyacetone phosphate (or glycerone phosphate) from glycolysis is used by the cytosolic enzyme glycerol-3-phosphate dehydrogenase [NAD(+)] to synthesize sn-glycerol 3-phosphate. Second, the mitochondrial outer membrane enzyme glycerol-3-phosphate acyltransferase esterifies an acyl-group to the sn-1 position of sn-glycerol 3-phosphate to form 1-acyl-sn-glycerol 3-phosphate (lysophosphatidic acid or LPA). Third, the enzyme 1-acyl-sn-glycerol-3-phosphate acyltransferase converts LPA into phosphatidic acid (PA or 1,2-diacyl-sn-glycerol 3-phosphate) by esterifying an acyl-group to the sn-2 position of the glycerol backbone. PA is then transferred to the inner mitochondrial membrane to continue cardiolipin synthesis. Fourth, magnesium-dependent phosphatidate cytidylyltransferase catalyzes the conversion of PA into CDP-diacylglycerol. Fifth, CDP-diacylglycerol--glycerol-3-phosphate 3-phosphatidyltransferase synthesizes phosphatidylglycerophosphate (PGP). Sixth, phosphatidylglycerophosphatase and protein-tyrosine phosphatase dephosphorylates PGP to form phosphatidylglycerol (PG). Last, cardiolipin synthase catalyzes the synthesis of cardiolipin by transferring a phosphatidyl group from a second CDP-diacylglycerol to PG. It requires a divalent metal cation cofactor.

Proteins:
Glycerol-3-phosphate dehydrogenase [NAD(+)], cytoplasmic (GPD1, P21695); 1-Acyl-sn-glycerol-3-phosphate acyltransferase epsilon (AGPAT5, Q9NUQ2); Phosphatidate cytidylyltransferase 2 (CDS2, O95674); CDP-diacylglycerol--glycerol-3-phosphate 3-phosphatidyltransferase, mitochondrial (PGS1, Q32NB8); Phosphatidylglycerophosphatase and protein-tyrosine phosphatase 1 (PTPMT1, Q8WUK0); Cardiolipin synthase (CRLS1, Q9UJA2); Glycerol-3-phosphate acyltransferase

Genes in the diagram:
GPAM

Metabolites:
CDP-DG(18:1(9Z)/22:5(7Z,10Z,13Z,16Z,19Z)); Coenzyme A; Cytidine monophosphate; Cytidine triphosphate; Dihydroxyacetone phosphate; Glycerol 3-phosphate; Hydrogen Ion; LysoPA(16:1(9Z)/0:0); NAD; NADH; PA(16:1(9Z)/18:4(6Z,9Z,12Z,15Z)); PG(16:0/16:0); Phosphate; Pyrophosphate; Stearidonoyl-CoA; Water

Reactions among these elements:
1. Dihydroxyacetone phosphate + NADH => Glycerol 3-phosphate + NAD; catalysed by Glycerol-3-phosphate dehydrogenase [NAD(+)], cytoplasmic (GPD1)
2. LysoPA(16:1(9Z)/0:0) + Stearidonoyl-CoA => Coenzyme A + PA(16:1(9Z)/18:4(6Z,9Z,12Z,15Z)); catalysed by 1-Acyl-sn-glycerol-3-phosphate acyltransferase epsilon

References:
PMID 16678169, PMID 21173190, PMID 22409430, PMID 18238778, PMID 16460752, PMID 24549054, PMID 7772607, PMID 14702039, PMID 17974005